One subsystem of 34062.0 (lanl/friendlyNets), a genome-scale metabolic model of Faucicola osloensis: 9 reactions and 6 genes.
The model file names no subsystems; reactions are grouped by the subsystem or pathway that their identifiers have in BiGG, VMH, KEGG or MetaCyc, so a group may be only a fragment of its pathway.

reaction | equation | compartment | EC | gene rule | PMID
3-oxo-glutaryl-[acp] methyl ester synthase | Malonyl-acp-methyl-ester + Malonyl-acyl-carrierprotein- ⇌ CO2 + ACP + 3-Ketoglutaryl-ACP-methyl-ester | cytosol | - | AXE82_RS03665 or fabF | -
3-oxo-glutaryl-[acp] methyl ester reductase | 3-Ketoglutaryl-ACP-methyl-ester + NADPH + H+ ⇌ 3-Hydroxyglutaryl-ACP-methyl-ester + NADP | cytosol | 1.1.1.100 | fabG | -
RXN-11477 | 3-Hydroxyglutaryl-ACP-methyl-ester → H2O + Enoylglutaryl-ACP-methyl-esters | cytosol | 4.2.1.59 | fabZ | -
RXN-11478 | Enoylglutaryl-ACP-methyl-esters + NADPH + H+ ⇌ Glutaryl-ACP-methyl-esters + NADP | cytosol | 1.3.1.10 | AXE82_RS01630 | -
RXN-11479 | Malonyl-acyl-carrierprotein- + Glutaryl-ACP-methyl-esters → CO2 + ACP + 3-Ketopimeloyl-ACP-methyl-esters | cytosol | 2.3.1.41 | AXE82_RS03665 | -
3-oxo-pimeloyl-[acp] methyl ester reductase | 3-Ketopimeloyl-ACP-methyl-esters + NADPH + H+ ⇌ NADP + 3-hydroxypimeloyl-ACP-methyl-esters | cytosol | 1.1.1.100 | fabG | -
RXN-11481 | 3-hydroxypimeloyl-ACP-methyl-esters → H2O + Enoylpimeloyl-ACP-methyl-esters | cytosol | 4.2.1.59 | fabZ | -
RXN-11482 | Enoylpimeloyl-ACP-methyl-esters + NADPH + H+ ⇌ O-[S-(6-methoxycarbonylhexanoyl)pantetheine-4'-phosphoryl]-L-serine(1-) residue + NADP | cytosol | 1.3.1.10 | AXE82_RS01630 | -
biotin synthase | 2 S-Adenosyl-L-methionine + L-Cysteine + Dethiobiotin → BIOT + L-Alanine + 2 L-Methionine + 2 5'-Deoxyadenosine | cytosol | 2.8.1.6 | bioB | -

Genes: fabG, AXE82_RS01630, fabZ, AXE82_RS03665, fabF, bioB

Subsystem: biotin biosynthesis I